Pathway: Vitamin B6 metabolism - Amycolatopsis sp. CA-230715
KEGG pathway amyz00750
Organism: Amycolatopsis sp. CA-230715 (Prokaryotes > Bacteria > Actinomycetota > Amycolatopsis)
Projected from a reference pathway through KEGG orthologs, so not all of it need apply to this organism.
Only part of this genome's gene assignments is listed here.
Class: Metabolism > Metabolism of cofactors and vitamins

## Reactions
  2-Oxo-3-hydroxy-4-phosphobutanoate <=> O-Phospho-4-hydroxy-L-threonine. O-Phospho-4-hydroxy-L-threonine + 2-Oxoglutarate <=> 2-Oxo-3-hydroxy-4-phosphobutanoate + L-Glutamate (R05085, EC 2.6.1.52). Catalysed by phosphoserine aminotransferase: serC (HUW46_05148).
  Pyridoxine phosphate => Pyridoxal phosphate. Pyridoxine phosphate + Oxygen <=> Hydrogen peroxide + Pyridoxal phosphate (R00278, EC 1.4.3.5). Catalysed by pyridoxamine 5'-phosphate oxidase: pdxH_1 (HUW46_03837), pdxH_2 (HUW46_05172).
  D-Ribose 5-phosphate + D-Glyceraldehyde 3-phosphate + L-Glutamine => Pyridoxal phosphate. D-Ribose 5-phosphate + D-Glyceraldehyde 3-phosphate + L-Glutamine <=> Pyridoxal phosphate + L-Glutamate + 3 H2O + Orthophosphate (R10089, EC 4.3.3.6). Catalysed by pyridoxal 5'-phosphate synthase pdxS subunit: pdxS (HUW46_07650); pyridoxal 5'-phosphate synthase pdxT subunit: pdxT (HUW46_07656).
  O-Phospho-4-hydroxy-L-threonine => 4-Hydroxy-L-threonine. O-Phospho-4-hydroxy-L-threonine + H2O <=> 4-Hydroxy-L-threonine + Orthophosphate (R05086, EC 4.2.3.1). Catalysed by threonine synthase: thrC_1 (HUW46_00775), thrC_2 (HUW46_05945).
  Pyridoxine <=> Pyridoxal. Pyridoxine + NADP+ <=> Pyridoxal + NADPH + H+ (R01708, EC 1.1.1.65). Catalysed by pyridoxine 4-dehydrogenase: pdxI_1 (HUW46_03328), pdxI_2 (HUW46_06365), pdxI_3 (HUW46_09043).
  Pyridoxine <=> Pyridoxal. Pyridoxine + Oxygen <=> Pyridoxal + Hydrogen peroxide (R01711, EC 1.4.3.5). Catalysed by pyridoxamine 5'-phosphate oxidase: pdxH_1, pdxH_2.
  Pyridoxamine phosphate => Pyridoxal phosphate. Pyridoxamine phosphate + H2O + Oxygen <=> Pyridoxal phosphate + Ammonia + Hydrogen peroxide (R00277, EC 1.4.3.5). Catalysed by pyridoxamine 5'-phosphate oxidase: pdxH_1, pdxH_2.
  Pyridoxamine <=> Pyridoxal. Pyridoxamine + H2O + Oxygen <=> Pyridoxal + Ammonia + Hydrogen peroxide (R01710, EC 1.4.3.5). Catalysed by pyridoxamine 5'-phosphate oxidase: pdxH_1, pdxH_2.

## Modules complete in this genome
  Pyridoxal phosphate biosynthesis, R5P + glyceraldehyde-3P + glutamine => pyridoxal-P (M00916)
